Generated by homology with MetaCyc database (JunGeng/Microbiota-D3): anaerobic energy metabolism (invertebrates, cytosol)
Organism: Roseburia inulinivorans DSM 16841
3 reactions and 3 genes.

1. alanine racemase, EC 5.1.1.1
   L-alanine <-> D-alanine  (system)
   Genes: alr [WP_009860824.1]

2. aspartate aminotransferase;aspartate transaminase, EC 2.6.1.1
   2-oxoglutarate + L-aspartate <-> L-glutamate + oxaloacetate  (system)
   Genes: LK408_RS00765 [WP_044927947.1]

3. pyruvate kinase, EC 2.7.1.40
   ADP + phosphoenolpyruvate + H+ -> ATP + pyruvate  (system)
   Genes: pyk [WP_044929021.1]